One subsystem of ModelinRefCondition_acmana (SystemsBioinformatics/cbmpy), a genome-scale metabolic model of an organism or community that the file does not name: 7 reactions.
The model file names no subsystems; reactions are grouped by the subsystem or pathway that their identifiers have in BiGG, VMH, KEGG or MetaCyc, so a group may be only a fragment of its pathway.

reaction | equation | compartment | EC | gene rule | PMID
isocitrate dehydrogenase (NADP) | Nicotinamide adenine dinucleotide phosphate + Isocitrate -> CO2 + Nicotinamide adenine dinucleotide phosphate - reduced + 2-Oxoglutarate | cytosol | - | - | -
2 oxoglutarate decarboxylase | 2-Oxoglutarate + H+ -> CO2 + Succinic semialdehyde | cytosol | 4.1.1.71 | - | -
Succinate dehydrogenase | Succinate [cytosol] + Flavin adenine dinucleotide oxidized [cytosol] <-> FADH2 [extracellular space] + Fumarate [cytosol] | several | 1.3.5.1 | - | -
fumarase | H2O + Fumarate <-> L-Malate | cytosol | 4.2.1.2 | - | -
malate dehydrogenase | Nicotinamide adenine dinucleotide + L-Malate <-> H+ + Nicotinamide adenine dinucleotide - reduced + Oxaloacetate | cytosol | 1.1.1.299, 1.1.1.37 | - | -
citrate synthase | H2O + Acetyl-CoA + Oxaloacetate -> H+ + Coenzyme A + Citrate | cytosol | 2.3.3.1, 2.3.3.16, 2.3.3.3 | - | -
succinyl-CoA synthetase (ADP-forming) | ATP + Coenzyme A + Succinate <-> ADP + Phosphate + Succinyl-CoA | cytosol | 6.2.1.5 | - | -

Subsystem: Citric Acid Cycle